Pathway: Carbon metabolism - Burkholderia glumae BGR1
KEGG pathway bgl01200
Organism: Burkholderia glumae BGR1 (Prokaryotes > Bacteria > Betaproteobacteria > Burkholderia)
Genes are placed on KEGG's reference pathway by orthology. The organism may not use every step.
Class: Pathway map

Carbon metabolism is the most basic aspect of life. This map presents an overall view of central carbon metabolism, where the number of carbons is shown for each compound denoted by a circle, excluding a cofactor (CoA, CoM, THF, or THMPT) that is replaced by an asterisk. The map contains carbon utilization pathways of glycolysis (map00010), pentose phosphate pathway (map00030), and citrate cycle (map00020), and six known carbon fixation pathways (map00710 and map00720) as well as some pathways of methane metabolism (map00680). The six carbon fixation pathways are: (1) reductive pentose phosphate cycle (Calvin cycle) in plants and cyanobacteria that perform oxygenic photosynthesis, (2) reductive citrate cycle in photosynthetic green sulfur bacteria and some chemolithoautotrophs, (3) 3-hydroxypropionate bi-cycle in photosynthetic green nonsulfur bacteria, two variants of 4-hydroxybutyrate pathways in Crenarchaeota called (4) hydroxypropionate-hydroxybutyrate cycle and (5) dicarboxylate-hydroxybutyrate cycle, and (6) reductive acetyl-CoA pathway in methanogenic bacteria.

## Pentose phosphate pathway (Pentose phosphate cycle) (module M00004, complete in this genome)
1) beta-D-Glucose 6-phosphate => D-Glucono-1,5-lactone 6-phosphate. beta-D-Glucose 6-phosphate + NADP+ <=> D-Glucono-1,5-lactone 6-phosphate + NADPH + H+ (R02736, EC 1.1.1.363, 1.1.1.49). Catalysed by glucose-6-phosphate 1-dehydrogenase: bglu_1g08060, bglu_1g13030, bglu_2g11990. Alternatively: beta-D-Glucose 6-phosphate + NAD+ <=> D-Glucono-1,5-lactone 6-phosphate + NADH + H+ (R10907, EC 1.1.1.363). Catalysed by glucose-6-phosphate 1-dehydrogenase: bglu_1g08060, bglu_1g13030, bglu_2g11990.
2) D-Glucono-1,5-lactone 6-phosphate => 6-Phospho-D-gluconate. D-Glucono-1,5-lactone 6-phosphate + H2O <=> 6-Phospho-D-gluconate (R02035, EC 3.1.1.31). Catalysed by 6-phosphogluconolactonase: bglu_1g08050; 6-phosphogluconolactonase: bglu_1g26640, bglu_2g05570.
3) 6-Phospho-D-gluconate => D-Ribulose 5-phosphate. 6-Phospho-D-gluconate + NADP+ <=> D-Ribulose 5-phosphate + CO2 + NADPH + H+ (R01528, EC 1.1.1.44). Catalysed by 6-phosphogluconate dehydrogenase: bglu_2g07680. Alternatively: 6-Phospho-D-gluconate + NAD+ <=> D-Ribulose 5-phosphate + CO2 + NADH + H+ (R10221, EC 1.1.1.343). Catalysed by 6-phosphogluconate dehydrogenase: bglu_2g07680.
4) D-Ribulose 5-phosphate <=> D-Xylulose 5-phosphate (R01529, EC 5.1.3.1). Catalysed by ribulose-phosphate 3-epimerase: bglu_1g04420.
5) From the product of step 3: D-Ribulose 5-phosphate <=> D-Ribose 5-phosphate. D-Ribose 5-phosphate <=> D-Ribulose 5-phosphate (R01056, EC 5.3.1.6). Catalysed by ribose 5-phosphate isomerase A: bglu_1g19590.
6) D-Ribose 5-phosphate + D-Xylulose 5-phosphate <=> Sedoheptulose 7-phosphate + D-Glyceraldehyde 3-phosphate. Sedoheptulose 7-phosphate + D-Glyceraldehyde 3-phosphate <=> D-Ribose 5-phosphate + D-Xylulose 5-phosphate (R01641, EC 2.2.1.1). Catalysed by transketolase: bglu_1g05350, bglu_2g10740.
7) Sedoheptulose 7-phosphate + D-Glyceraldehyde 3-phosphate <=> D-Erythrose 4-phosphate + D-Fructose 6-phosphate (R08575, EC 2.2.1.2). Catalysed by transaldolase: bglu_1g26770.
8) D-Erythrose 4-phosphate + D-Xylulose 5-phosphate <=> D-Fructose 6-phosphate + D-Glyceraldehyde 3-phosphate. D-Fructose 6-phosphate + D-Glyceraldehyde 3-phosphate <=> D-Erythrose 4-phosphate + D-Xylulose 5-phosphate (R01067, EC 2.2.1.1). Catalysed by transketolase: bglu_1g05350, bglu_2g10740.
9) D-Fructose 6-phosphate <=> alpha-D-Glucose 6-phosphate. alpha-D-Glucose 6-phosphate <=> D-Fructose 6-phosphate (R13199, EC 5.3.1.9). Catalysed by glucose-6-phosphate isomerase: bglu_1g13590.
10) alpha-D-Glucose 6-phosphate <=> beta-D-Glucose 6-phosphate (R02739, EC 5.3.1.9). Catalysed by glucose-6-phosphate isomerase: bglu_1g13590.

## Citrate cycle (TCA cycle, Krebs cycle) (module M00009, complete in this genome)
1) Acetyl-CoA + Oxaloacetate <=> Citrate. Citrate + CoA <=> Acetyl-CoA + H2O + Oxaloacetate (R00351, EC 2.3.3.1, 2.3.3.5). Catalysed by citrate synthase: bglu_2g08280; 2-methylcitrate synthase: bglu_2g21700.
2) Citrate => Isocitrate. Citrate <=> cis-Aconitate + H2O (R01325, EC 4.2.1.3). Catalysed by aconitate hydratase 2 / 2-methylisocitrate dehydratase: bglu_2g14740; aconitate hydratase A / 2-methylisocitrate dehydratase: bglu_2g08170, bglu_2g19350. Then: Isocitrate <=> cis-Aconitate + H2O (R01900, EC 4.2.1.3). Catalysed by aconitate hydratase 2 / 2-methylisocitrate dehydratase: bglu_2g14740; aconitate hydratase A / 2-methylisocitrate dehydratase: bglu_2g08170, bglu_2g19350. Alternatively: Citrate <=> Isocitrate (R01324, EC 4.2.1.3). Catalysed by aconitate hydratase 2 / 2-methylisocitrate dehydratase: bglu_2g14740; aconitate hydratase A / 2-methylisocitrate dehydratase: bglu_2g08170, bglu_2g19350.
3) Isocitrate => 2-Oxoglutarate. Isocitrate + NADP+ <=> Oxalosuccinate + NADPH + H+ (R01899, EC 1.1.1.42). Catalysed by isocitrate dehydrogenase: bglu_1g28910, bglu_1g28920. Then: Oxalosuccinate <=> 2-Oxoglutarate + CO2 (R00268, EC 1.1.1.42). Catalysed by isocitrate dehydrogenase: bglu_1g28910, bglu_1g28920. Alternatively: Isocitrate + NADP+ <=> 2-Oxoglutarate + CO2 + NADPH + H+ (R00267, EC 1.1.1.42). Catalysed by isocitrate dehydrogenase: bglu_1g28910, bglu_1g28920.
4) 2-Oxoglutarate + Enzyme N6-(lipoyl)lysine => [Dihydrolipoyllysine-residue succinyltransferase] S-succinyldihydrolipoyllysine. 2-Oxoglutarate + Thiamin diphosphate <=> 3-Carboxy-1-hydroxypropyl-ThPP + CO2 (R00621, EC 1.2.4.2). Catalysed by 2-oxoglutarate dehydrogenase E1 component: bglu_1g19940, bglu_2g21180. Then: 3-Carboxy-1-hydroxypropyl-ThPP + Enzyme N6-(lipoyl)lysine <=> [Dihydrolipoyllysine-residue succinyltransferase] S-succinyldihydrolipoyllysine + Thiamin diphosphate (R03316, EC 1.2.4.2). Catalysed by 2-oxoglutarate dehydrogenase E1 component: bglu_1g19940, bglu_2g21180. Alternatively: 2-Oxoglutarate + Enzyme N6-(lipoyl)lysine <=> [Dihydrolipoyllysine-residue succinyltransferase] S-succinyldihydrolipoyllysine + CO2 (R01700, EC 1.2.4.2). Catalysed by 2-oxoglutarate dehydrogenase E1 component: bglu_1g19940, bglu_2g21180.
5) [Dihydrolipoyllysine-residue succinyltransferase] S-succinyldihydrolipoyllysine => Succinyl-CoA + Enzyme N6-(dihydrolipoyl)lysine. Succinyl-CoA + Enzyme N6-(dihydrolipoyl)lysine <=> CoA + [Dihydrolipoyllysine-residue succinyltransferase] S-succinyldihydrolipoyllysine (R02570, EC 2.3.1.61). Catalysed by 2-oxoglutarate dehydrogenase E2 component (dihydrolipoamide succinyltransferase): bglu_1g19930.
6) Enzyme N6-(dihydrolipoyl)lysine => Enzyme N6-(lipoyl)lysine. Enzyme N6-(dihydrolipoyl)lysine + NAD+ <=> Enzyme N6-(lipoyl)lysine + NADH + H+ (R07618, EC 1.8.1.4). Catalysed by dihydrolipoyl dehydrogenase: bglu_1g19920, bglu_1g24790, bglu_2g02670.
7) Succinyl-CoA <=> Succinate. ATP + Succinate + CoA <=> ADP + Orthophosphate + Succinyl-CoA (R00405, EC 6.2.1.5). Catalysed by succinyl-CoA synthetase alpha subunit: bglu_1g29930; succinyl-CoA synthetase beta subunit: bglu_1g29940. Alternatively: Succinyl-CoA + Acetate <=> Acetyl-CoA + Succinate (R10343, EC 2.8.3.18). Catalysed by succinyl-CoA:acetate CoA-transferase: bglu_2g10050.
8) Succinate <=> Fumarate. Quinone + Succinate <=> Hydroquinone + Fumarate (R02164, EC 1.3.5.1). Catalysed by succinate dehydrogenase flavoprotein subunit: bglu_2g08250; succinate dehydrogenase iron-sulfur subunit: bglu_2g07110, bglu_2g08260; succinate dehydrogenase cytochrome b subunit: bglu_2g08230; succinate dehydrogenase membrane anchor subunit: bglu_2g08240.
9) Fumarate <=> (S)-Malate. (S)-Malate <=> Fumarate + H2O (R01082, EC 4.2.1.2). Catalysed by fumarate hydratase, class I: bglu_1g25390; fumarate hydratase, class II: bglu_1g09220.
10) (S)-Malate <=> Oxaloacetate. (S)-Malate + NAD+ <=> Oxaloacetate + NADH + H+ (R00342, EC 1.1.1.37). Catalysed by malate dehydrogenase: bglu_2g08210.

## Methylcitrate cycle (module M00982, complete in this genome)
1) Oxaloacetate + Propanoyl-CoA <=> 2-Methylcitrate. 2-Methylcitrate + CoA <=> Propanoyl-CoA + Oxaloacetate + H2O (R00931, EC 2.3.3.5). Catalysed by 2-methylcitrate synthase: bglu_2g21700.
2) 2-Methylcitrate => 2-Methyl-trans-aconitate. 2-Methylcitrate <=> 2-Methyl-trans-aconitate + H2O (R11263, EC 4.2.1.117). Catalysed by 2-methylcitrate dehydratase (2-methyl-trans-aconitate forming): bglu_2g21690.
3) 2-Methyl-trans-aconitate <=> (Z)-But-2-ene-1,2,3-tricarboxylate (R11264, EC 5.3.3.-). Catalysed by 2-methylaconitate isomerase: bglu_2g21680.
* Alternative to steps 2-3: 2-Methylcitrate => (Z)-But-2-ene-1,2,3-tricarboxylate. 2-Methylcitrate <=> (Z)-But-2-ene-1,2,3-tricarboxylate + H2O (R04424, EC 4.2.1.79). Catalysed by 2-methylcitrate dehydratase: bglu_2g08180.
4) (Z)-But-2-ene-1,2,3-tricarboxylate <=> (2S,3R)-3-Hydroxybutane-1,2,3-tricarboxylate. (2S,3R)-3-Hydroxybutane-1,2,3-tricarboxylate <=> (Z)-But-2-ene-1,2,3-tricarboxylate + H2O (R04425, EC 4.2.1.99). Catalysed by aconitate hydratase 2 / 2-methylisocitrate dehydratase: bglu_2g14740; aconitate hydratase A / 2-methylisocitrate dehydratase: bglu_2g08170, bglu_2g19350.
5) (2S,3R)-3-Hydroxybutane-1,2,3-tricarboxylate <=> Succinate. (2S,3R)-3-Hydroxybutane-1,2,3-tricarboxylate <=> Pyruvate + Succinate (R00409, EC 4.1.3.30). Catalysed by isocitrate/methylisocitrate lyase: bglu_1g12420; methylisocitrate lyase: bglu_2g21710.
6) Succinate <=> Fumarate. Reaction R02164 (bglu_2g08250, bglu_2g07110, bglu_2g08260, bglu_2g08230, bglu_2g08240), as in step 8 of module M00009.
7) Fumarate <=> (S)-Malate. Reaction R01082 (bglu_1g25390, bglu_1g09220), as in step 9 of module M00009.
8) (S)-Malate <=> Oxaloacetate. Reaction R00342 (bglu_2g08210), as in step 10 of module M00009.

## Glycolysis, core module involving three-carbon compounds (module M00002, complete in this genome)
1) Glycerone phosphate <=> D-Glyceraldehyde 3-phosphate. D-Glyceraldehyde 3-phosphate <=> Glycerone phosphate (R01015, EC 5.3.1.1). Catalysed by triosephosphate isomerase (TIM): bglu_1g25960.
2) D-Glyceraldehyde 3-phosphate <=> 3-Phospho-D-glyceroyl phosphate. D-Glyceraldehyde 3-phosphate + Orthophosphate + NAD+ <=> 3-Phospho-D-glyceroyl phosphate + NADH + H+ (R01061, EC 1.2.1.12). Catalysed by glyceraldehyde 3-phosphate dehydrogenase (phosphorylating): bglu_1g05360.
3) 3-Phospho-D-glyceroyl phosphate <=> 3-Phospho-D-glycerate. ATP + 3-Phospho-D-glycerate <=> ADP + 3-Phospho-D-glyceroyl phosphate (R01512, EC 2.7.2.3). Catalysed by phosphoglycerate kinase: bglu_1g29780.
4) 3-Phospho-D-glycerate <=> 2-Phospho-D-glycerate. 2-Phospho-D-glycerate <=> 3-Phospho-D-glycerate (R01518, EC 5.4.2.11). Catalysed by 2,3-bisphosphoglycerate-dependent phosphoglycerate mutase: bglu_1g31790; 2,3-bisphosphoglycerate-dependent phosphoglycerate mutase: bglu_1g05750.
5) 2-Phospho-D-glycerate <=> Phosphoenolpyruvate. 2-Phospho-D-glycerate <=> Phosphoenolpyruvate + H2O (R00658, EC 4.2.1.11). Catalysed by enolase 1/2/3: bglu_1g24510.
6) Phosphoenolpyruvate => Pyruvate. ATP + Pyruvate <=> ADP + Phosphoenolpyruvate (R00200, EC 2.7.1.40). Catalysed by pyruvate kinase: bglu_1g29770.

## Glyoxylate cycle (module M00012, complete in this genome)
1) Acetyl-CoA + Oxaloacetate <=> Citrate. Reaction R00351 (bglu_2g08280, bglu_2g21700), as in step 1 of module M00009.
2) Citrate => cis-Aconitate. Reaction R01325 (bglu_2g14740, bglu_2g08170, bglu_2g19350), as in step 2 of module M00009.
3) cis-Aconitate => Isocitrate. Reaction R01900 (bglu_2g14740, bglu_2g08170, bglu_2g19350), as in step 2 of module M00009.
4) Isocitrate => Glyoxylate. Isocitrate <=> Succinate + Glyoxylate (R00479, EC 4.1.3.1). Catalysed by isocitrate/methylisocitrate lyase: bglu_1g12420.
5) Acetyl-CoA + Glyoxylate <=> (S)-Malate. (S)-Malate + CoA <=> Acetyl-CoA + H2O + Glyoxylate (R00472, EC 2.3.3.9). Catalysed by malate synthase: bglu_2g07500.
6) (S)-Malate <=> Oxaloacetate. Reaction R00342 (bglu_2g08210), as in step 10 of module M00009.

## Entner-Doudoroff pathway, glucose-6P => glyceraldehyde-3P + pyruvate (module M00008, complete in this genome)
1) beta-D-Glucose 6-phosphate => D-Glucono-1,5-lactone 6-phosphate. Reaction R02736 (bglu_1g08060, bglu_1g13030, bglu_2g11990), as in step 1 of module M00004.
2) D-Glucono-1,5-lactone 6-phosphate => 6-Phospho-D-gluconate. Reaction R02035 (bglu_1g08050, bglu_1g26640, bglu_2g05570), as in step 2 of module M00004.
3) 6-Phospho-D-gluconate => 2-Dehydro-3-deoxy-6-phospho-D-gluconate. 6-Phospho-D-gluconate <=> 2-Dehydro-3-deoxy-6-phospho-D-gluconate + H2O (R02036, EC 4.2.1.12). Catalysed by phosphogluconate dehydratase: bglu_1g05520.
4) 2-Dehydro-3-deoxy-6-phospho-D-gluconate <=> D-Glyceraldehyde 3-phosphate + Pyruvate (R05605, EC 4.1.2.14). Catalysed by 2-dehydro-3-deoxyphosphogluconate aldolase / (4S)-4-hydroxy-2-oxoglutarate aldolase: bglu_1g05530.

## Glycine cleavage system (module M00621, complete in this genome)
1) Glycine + Lipoylprotein <=> [Protein]-S8-aminomethyldihydrolipoyllysine + CO2 (R03425, EC 1.4.4.2). Catalysed by glycine cleavage system P protein (glycine dehydrogenase): bglu_1g01010.
2) [Protein]-S8-aminomethyldihydrolipoyllysine + Tetrahydrofolate <=> Dihydrolipoylprotein + 5,10-Methylenetetrahydrofolate + Ammonia (R04125, EC 2.1.2.10). Catalysed by glycine cleavage system T protein (aminomethyltransferase): bglu_1g01030.
3) Dihydrolipoylprotein => Lipoylprotein. Dihydrolipoylprotein + NAD+ <=> Lipoylprotein + NADH + H+ (R03815, EC 1.8.1.4). Catalysed by dihydrolipoyl dehydrogenase: bglu_1g19920, bglu_1g24790, bglu_2g02670.
4) From the substrate of step 2: Glycine + Tetrahydrofolate => Ammonia + 5,10-Methylenetetrahydrofolate. Glycine + Tetrahydrofolate + NAD+ <=> 5,10-Methylenetetrahydrofolate + Ammonia + CO2 + NADH + H+ (R01221, EC 1.4.1.27). Catalysed by glycine cleavage system P protein (glycine dehydrogenase): bglu_1g01010; dihydrolipoyl dehydrogenase: bglu_1g19920, bglu_1g24790, bglu_2g02670; glycine cleavage system T protein (aminomethyltransferase): bglu_1g01030; glycine cleavage system H protein: bglu_1g01020.

## Serine biosynthesis, glycerate-3P => serine (module M00020, complete in this genome)
1) 3-Phospho-D-glycerate => 3-Phosphonooxypyruvate. 3-Phospho-D-glycerate + NAD+ <=> 3-Phosphonooxypyruvate + NADH + H+ (R01513, EC 1.1.1.95). Catalysed by D-3-phosphoglycerate dehydrogenase / 2-oxoglutarate reductase: bglu_1g34150.
2) 3-Phosphonooxypyruvate => O-Phospho-L-serine. O-Phospho-L-serine + 2-Oxoglutarate <=> 3-Phosphonooxypyruvate + L-Glutamate (R04173, EC 2.6.1.52). Catalysed by phosphoserine aminotransferase: bglu_1g08750.
3) O-Phospho-L-serine => L-Serine. O-Phospho-L-serine + H2O <=> L-Serine + Orthophosphate (R00582, EC 3.1.3.3). Catalysed by phosphoserine phosphatase: bglu_1g15960.

## Phosphate acetyltransferase-acetate kinase pathway, acetyl-CoA => acetate (module M00579, complete in this genome)
1) Acetyl-CoA <=> Acetyl phosphate. Acetyl-CoA + Orthophosphate <=> CoA + Acetyl phosphate (R00230, EC 2.3.1.8). Catalysed by phosphate acetyltransferase: bglu_2g20330.
2) Acetyl phosphate <=> Acetate. ATP + Acetate <=> ADP + Acetyl phosphate (R00315, EC 2.7.2.1). Catalysed by acetate kinase: bglu_2g20350.

## Reductive pentose phosphate cycle (Calvin cycle) (module M00165, partly present)
1) CO2 + D-Ribulose 1,5-bisphosphate => 3-Phospho-D-glycerate. Reaction R00024. No gene is listed for this step.
2) 3-Phospho-D-glycerate <=> 3-Phospho-D-glyceroyl phosphate. Reaction R01512 (bglu_1g29780), as in step 3 of module M00002.
3) 3-Phospho-D-glyceroyl phosphate <=> D-Glyceraldehyde 3-phosphate. Reaction R01061 (bglu_1g05360), as in step 2 of module M00002.
4) D-Glyceraldehyde 3-phosphate <=> Glycerone phosphate. Reaction R01015 (bglu_1g25960), as in step 1 of module M00002.
5) D-Glyceraldehyde 3-phosphate + Glycerone phosphate <=> D-Fructose 1,6-bisphosphate. D-Fructose 1,6-bisphosphate <=> Glycerone phosphate + D-Glyceraldehyde 3-phosphate (R01068, EC 4.1.2.13). Catalysed by fructose-bisphosphate aldolase, class II: bglu_1g29760.
6) D-Fructose 1,6-bisphosphate => D-Fructose 6-phosphate. D-Fructose 1,6-bisphosphate + H2O <=> D-Fructose 6-phosphate + Orthophosphate (R00762, EC 3.1.3.11). Catalysed by fructose-1,6-bisphosphatase I: bglu_1g08410.
7) D-Fructose 6-phosphate + D-Glyceraldehyde 3-phosphate <=> D-Erythrose 4-phosphate + D-Xylulose 5-phosphate. Reaction R01067 (bglu_1g05350, bglu_2g10740), as in step 8 of module M00004.
8) D-Erythrose 4-phosphate + Glycerone phosphate => Sedoheptulose 1,7-bisphosphate. Sedoheptulose 1,7-bisphosphate <=> Glycerone phosphate + D-Erythrose 4-phosphate (R01829, EC 4.1.2.13). Catalysed by fructose-bisphosphate aldolase, class II: bglu_1g29760.
9) From the product of step 7: D-Erythrose 4-phosphate + D-Fructose 6-phosphate <=> Sedoheptulose 7-phosphate + D-Glyceraldehyde 3-phosphate. Reaction R08575 (bglu_1g26770), as in step 7 of module M00004.
10) From the product of step 8: Sedoheptulose 1,7-bisphosphate => Sedoheptulose 7-phosphate. Reaction R01845. No gene is listed for this step.
11) Sedoheptulose 7-phosphate + D-Glyceraldehyde 3-phosphate <=> D-Ribose 5-phosphate + D-Xylulose 5-phosphate. Reaction R01641 (bglu_1g05350, bglu_2g10740), as in step 6 of module M00004.
12) D-Ribose 5-phosphate <=> D-Ribulose 5-phosphate. Reaction R01056 (bglu_1g19590), as in step 5 of module M00004.
13) From the product of step 11: D-Xylulose 5-phosphate <=> D-Ribulose 5-phosphate. Reaction R01529 (bglu_1g04420), as in step 4 of module M00004.
14) D-Ribulose 5-phosphate => D-Ribulose 1,5-bisphosphate. Reaction R01523. No gene is listed for this step.

## Glycolysis (Embden-Meyerhof pathway), glucose => pyruvate (module M00001, partly present)
1) alpha-D-Glucose => alpha-D-Glucose 6-phosphate. ATP + alpha-D-Glucose <=> ADP + alpha-D-Glucose 6-phosphate (R01786, EC 2.7.1.2). Catalysed by glucokinase: bglu_1g08040. Alternatively: Polyphosphate + alpha-D-Glucose <=> Polyphosphate + alpha-D-Glucose 6-phosphate (R02189, EC 2.7.1.63). Catalysed by polyphosphate glucokinase: bglu_2g11980.
2) alpha-D-Glucose 6-phosphate <=> D-Fructose 6-phosphate. Reaction R13199 (bglu_1g13590), as in step 9 of module M00004.
3) D-Fructose 6-phosphate => D-Fructose 1,6-bisphosphate. Reaction R00756 or R05805. No gene is listed for this step.
4) D-Fructose 1,6-bisphosphate <=> Glycerone phosphate + D-Glyceraldehyde 3-phosphate. Reaction R01068 (bglu_1g29760), as in step 5 of module M00165.
5) Glycerone phosphate <=> D-Glyceraldehyde 3-phosphate. Reaction R01015 (bglu_1g25960), as in step 1 of module M00002.
6) D-Glyceraldehyde 3-phosphate <=> 3-Phospho-D-glyceroyl phosphate. Reaction R01061 (bglu_1g05360), as in step 2 of module M00002.
7) 3-Phospho-D-glyceroyl phosphate <=> 3-Phospho-D-glycerate. Reaction R01512 (bglu_1g29780), as in step 3 of module M00002.
8) 3-Phospho-D-glycerate <=> 2-Phospho-D-glycerate. Reaction R01518 (bglu_1g31790, bglu_1g05750), as in step 4 of module M00002.
9) 2-Phospho-D-glycerate <=> Phosphoenolpyruvate. Reaction R00658 (bglu_1g24510), as in step 5 of module M00002.
10) Phosphoenolpyruvate => Pyruvate. Reaction R00200 (bglu_1g29770), as in step 6 of module M00002.

## C4-dicarboxylic acid cycle, NADP - malic enzyme type (module M00172, partly present)
1) Phosphoenolpyruvate => Oxaloacetate. Orthophosphate + Oxaloacetate <=> H2O + Phosphoenolpyruvate + CO2 (R00345, EC 4.1.1.31). Catalysed by phosphoenolpyruvate carboxylase: bglu_1g27940.
2) Oxaloacetate <=> (S)-Malate. Reaction R00343. No gene is listed for this step.
3) (S)-Malate <=> Pyruvate + CO2. (S)-Malate + NADP+ <=> Pyruvate + CO2 + NADPH + H+ (R00216, EC 1.1.1.40). Catalysed by malate dehydrogenase (oxaloacetate-decarboxylating)(NADP+): bglu_1g02290, bglu_1g05290, bglu_2g14660.
4) Pyruvate => Phosphoenolpyruvate. Reaction R00206. No gene is listed for this step.

## Further reactions
* Acetyl-CoA => Malonyl-CoA. ATP + Acetyl-CoA + HCO3- <=> ADP + Orthophosphate + Malonyl-CoA (R00742, EC 6.4.1.2). Catalysed by acetyl-CoA carboxylase, biotin carboxylase subunit: bglu_1g05060, bglu_2g13080; acetyl-CoA carboxylase carboxyl transferase subunit alpha: bglu_1g23600; acetyl-CoA carboxylase carboxyl transferase subunit beta: bglu_2g08450; acetyl-CoA carboxylase biotin carboxyl carrier protein: bglu_1g05070, bglu_2g13070.
* (R)-Methylmalonyl-CoA <=> Succinyl-CoA (R00833, EC 5.4.99.2). Catalysed by methylmalonyl-CoA mutase: bglu_2p0650.
* (S)-3-Hydroxybutanoyl-CoA <=> Acetoacetyl-CoA. (S)-3-Hydroxybutanoyl-CoA + NAD+ <=> Acetoacetyl-CoA + NADH + H+ (R01975, EC 1.1.1.35). Catalysed by 3-hydroxyacyl-CoA dehydrogenase: bglu_1g13710, bglu_1g30710, bglu_1g31980.
* Acetoacetyl-CoA <=> Acetyl-CoA. 2 Acetyl-CoA <=> CoA + Acetoacetyl-CoA (R00238, EC 2.3.1.16, 2.3.1.9). Catalysed by acetyl-CoA C-acetyltransferase: bglu_1g13730, bglu_1g14720, bglu_1g15930, bglu_1g32390.
* Pyruvate => Phosphoenolpyruvate. ATP + Pyruvate + H2O <=> AMP + Phosphoenolpyruvate + Orthophosphate (R00199, EC 2.7.9.2). Catalysed by pyruvate, water dikinase: bglu_1g12900.
* Acetoacetyl-CoA <=> (R)-3-Hydroxybutanoyl-CoA. (R)-3-Hydroxybutanoyl-CoA + NADP+ <=> Acetoacetyl-CoA + NADPH + H+ (R01977, EC 1.1.1.36). Catalysed by acetoacetyl-CoA reductase: bglu_1g14730, bglu_2g20290.
* Hydrogen peroxide => Oxygen. 2 Hydrogen peroxide <=> Oxygen + 2 H2O (R00009, EC 1.11.1.6). Catalysed by catalase: bglu_1g00120, bglu_1g22650, bglu_2g19650.
* Glycine => L-Serine. 5,10-Methylenetetrahydrofolate + Glycine + H2O <=> Tetrahydrofolate + L-Serine (R00945, EC 2.1.2.1). Catalysed by glycine hydroxymethyltransferase: bglu_1g06780, bglu_2g03230.
* Acetate => Acetyl-CoA. ATP + Acetate + CoA <=> AMP + Diphosphate + Acetyl-CoA (R00235, EC 6.2.1.1). Catalysed by acetyl-CoA synthetase: bglu_1g11900, bglu_1g25360, bglu_2g06270.
* 10-Formyltetrahydrofolate => 5,10-Methenyltetrahydrofolate. 5,10-Methenyltetrahydrofolate + H2O <=> 10-Formyltetrahydrofolate + H+ (R01655, EC 3.5.4.9). Catalysed by methylenetetrahydrofolate dehydrogenase (NADP+) / methenyltetrahydrofolate cyclohydrolase: bglu_1g24840.
* 5,10-Methenyltetrahydrofolate => 5,10-Methylenetetrahydrofolate. 5,10-Methylenetetrahydrofolate + NADP+ <=> 5,10-Methenyltetrahydrofolate + NADPH (R01220, EC 1.5.1.5). Catalysed by methylenetetrahydrofolate dehydrogenase (NADP+) / methenyltetrahydrofolate cyclohydrolase: bglu_1g24840.
* 5,10-Methylenetetrahydrofolate => 5-Methyltetrahydrofolate. 5-Methyltetrahydrofolate + NAD+ <=> 5,10-Methylenetetrahydrofolate + NADH + H+ (R07168, EC 1.5.1.54). Catalysed by methylenetetrahydrofolate reductase (NADH): bglu_1g02010.
* 3-Oxopropanoate => Acetyl-CoA. 3-Oxopropanoate + CoA + NAD+ <=> Acetyl-CoA + CO2 + NADH + H+ (R00705, EC 1.2.1.18, 1.2.1.27). Catalysed by malonate-semialdehyde dehydrogenase (acetylating) / methylmalonate-semialdehyde dehydrogenase: bglu_1g10960, bglu_2g06280.
* 3-Oxopropanoate => Acetyl-CoA. 3-Oxopropanoate + CoA + NADP+ <=> Acetyl-CoA + CO2 + NADPH + H+ (R00706, EC 1.2.1.18). Catalysed by malonate-semialdehyde dehydrogenase (acetylating) / methylmalonate-semialdehyde dehydrogenase: bglu_1g10960, bglu_2g06280.
* 2-Dehydro-3-deoxy-D-gluconate => 2-Dehydro-3-deoxy-6-phospho-D-gluconate. ATP + 2-Dehydro-3-deoxy-D-gluconate <=> ADP + 2-Dehydro-3-deoxy-6-phospho-D-gluconate (R01541, EC 2.7.1.45). Catalysed by 2-dehydro-3-deoxygluconokinase: bglu_1g15920, bglu_1g16230.
* L-Serine => O-Acetyl-L-serine. L-Serine + Acetyl-CoA <=> O-Acetyl-L-serine + CoA (R00586, EC 2.3.1.30). Catalysed by serine O-acetyltransferase: bglu_1g23670, bglu_2g00570.
* D-Ribose 5-phosphate <=> 5-Phospho-alpha-D-ribose 1-diphosphate. ATP + D-Ribose 5-phosphate <=> AMP + 5-Phospho-alpha-D-ribose 1-diphosphate (R01049, EC 2.7.6.1). Catalysed by ribose-phosphate pyrophosphokinase: bglu_1g31320.
* 2-Oxoglutarate <=> L-Glutamate. L-Glutamate + NADP+ + H2O <=> 2-Oxoglutarate + Ammonia + NADPH + H+ (R00248, EC 1.4.1.3). Catalysed by glutamate dehydrogenase (NAD(P)+): bglu_1g05580.
* Pyruvate => Acetyl-CoA. Pyruvate + CoA + NAD+ <=> Acetyl-CoA + CO2 + NADH + H+ (R00209, EC 1.2.1.104). Catalysed by pyruvate dehydrogenase E1 component: bglu_1g10580, bglu_1g24810; dihydrolipoyl dehydrogenase: bglu_1g19920, bglu_1g24790, bglu_2g02670; pyruvate dehydrogenase E2 component (dihydrolipoyllysine-residue acetyltransferase): bglu_1g24800.
* Crotonoyl-CoA => Butanoyl-CoA. Butanoyl-CoA + NAD+ <=> Crotonoyl-CoA + NADH + H+ (R01171, EC 1.3.1.44). Catalysed by enoyl-[acyl-carrier protein] reductase / trans-2-enoyl-CoA reductase (NAD+): bglu_2g19640.
* 2-Oxoglutarate => Succinyl-CoA. 2-Oxoglutarate + CoA + NAD+ <=> Succinyl-CoA + CO2 + NADH + H+ (R08549, EC 1.2.1.105). Catalysed by 2-oxoglutarate dehydrogenase E1 component: bglu_1g19940, bglu_2g21180; dihydrolipoyl dehydrogenase: bglu_1g19920, bglu_1g24790, bglu_2g02670; 2-oxoglutarate dehydrogenase E2 component (dihydrolipoamide succinyltransferase): bglu_1g19930.
* alpha-D-Glucose 6-phosphate <=> beta-D-Fructose 6-phosphate (R02740, EC 5.3.1.9). Catalysed by glucose-6-phosphate isomerase: bglu_1g13590.
* L-Serine => Ammonia + Pyruvate. L-Serine <=> Pyruvate + Ammonia (R00220, EC 4.3.1.17, 4.3.1.19). Catalysed by L-serine dehydratase: bglu_1g00990, bglu_2g04980; threonine dehydratase: bglu_1g13290, bglu_1g30870, bglu_2g15050.
* Formate => CO2. Formate + NAD+ <=> H+ + CO2 + NADH (R00519, EC 1.17.1.9). Catalysed by formate dehydrogenase major subunit: bglu_1g08580, bglu_2g08630, bglu_2g08640; formate dehydrogenase iron-sulfur subunit: bglu_1g08590, bglu_2g08650; formate dehydrogenase subunit delta: bglu_1g08570; formate dehydrogenase subunit gamma: bglu_1g08600, bglu_2g08660.
* D-Gluconic acid => 6-Phospho-D-gluconate. ATP + D-Gluconic acid <=> ADP + 6-Phospho-D-gluconate (R01737, EC 2.7.1.12). Catalysed by gluconokinase: bglu_1g05550.
* Formaldehyde => Formate. S-Formylglutathione + H2O <=> Formate + Glutathione (R00527, EC 3.1.2.12). Catalysed by S-formylglutathione hydrolase: bglu_1g29570.
* Formaldehyde => Formate. Formaldehyde + NAD+ + H2O <=> Formate + NADH + H+ (R00604, EC 1.2.1.46). Catalysed by glutathione-independent formaldehyde dehydrogenase: bglu_1g15080, bglu_2g05800.
* Formaldehyde => Formate. S-(Hydroxymethyl)glutathione + NAD+ <=> S-Formylglutathione + NADH + H+ (R06983, EC 1.1.1.284). Catalysed by S-(hydroxymethyl)glutathione dehydrogenase / alcohol dehydrogenase: bglu_1g29580.

## Modules complete in this genome
* Serine biosynthesis, glycerate-3P => serine (M00020)
* Citrate cycle, first carbon oxidation, oxaloacetate => 2-oxoglutarate (M00010)
* Citrate cycle, second carbon oxidation, 2-oxoglutarate => oxaloacetate (M00011)
* Glyoxylate cycle (M00012)
* Glycolysis, core module involving three-carbon compounds (M00002)
* Pentose phosphate pathway (Pentose phosphate cycle) (M00004)
* PRPP biosynthesis, ribose-5P => PRPP (M00005)
* Pentose phosphate pathway, oxidative phase, glucose-6P => ribulose-5P (M00006)
* Pentose phosphate pathway, non-oxidative phase, fructose-6P => ribose-5P (M00007)
* Entner-Doudoroff pathway, glucose-6P => glyceraldehyde-3P + pyruvate (M00008)
* Citrate cycle (TCA cycle, Krebs cycle) (M00009)
* Glycine cleavage system (M00621)
* Phosphate acetyltransferase-acetate kinase pathway, acetyl-CoA => acetate (M00579)
* CAM (Crassulacean acid metabolism), dark (M00168)
* Pyruvate oxidation, pyruvate => acetyl-CoA (M00307)
* Methylcitrate cycle (M00982)
